One subsystem of 997_or_mb1_mdr_rdr_dp_mb2_lib_bz_fix (JorgeAEP/JorgeEspejel_MasterThesis), a genome-scale metabolic model of an organism or community that the file does not name: 4 reactions and 6 genes.
The model file names no subsystems; reactions are grouped by the subsystem or pathway that their identifiers have in BiGG, VMH, KEGG or MetaCyc, so a group may be only a fragment of its pathway.

1. 1,3-propanediol dehydrogenase, EC 1.1.1.202
   3-Hydroxypropanal + H+ + Nicotinamide adenine dinucleotide - reduced ⇌ 1,3-Propanediol + Nicotinamide adenine dinucleotide  (cytosol)
   Genes: HOBPFJ_03223

2. Isobutyryl-CoA mutase, EC 5.4.99.13
   Butanoyl-CoA ⇌ Isobutyryl-CoA  (cytosol)

3. Inositol 2-dehydrogenase, EC 1.1.1.18
   Myo-Inositol + Nicotinamide adenine dinucleotide → 2-Inosose + H+ + Nicotinamide adenine dinucleotide - reduced  (cytosol)
   Genes: HOBPFJ_00617 or HOBPFJ_01360

4. 3-oxoacid CoA-transferase (Succinyl-CoA: acetoacetate), EC 2.8.3.5
   Acetoacetate + Succinyl-CoA ⇌ Acetoacetyl-CoA + Succinate  (cytosol)
   Genes: HOBPFJ_03634 or (HOBPFJ_00354 and HOBPFJ_00355)

Genes: HOBPFJ_03223, HOBPFJ_00617, HOBPFJ_01360, HOBPFJ_03634, HOBPFJ_00354, HOBPFJ_00355

Subsystem: Central Metabolism